One subsystem of 1054460.4 (emmamglass/ProbioticsAndWomensHealth), a genome-scale metabolic model of Streptococcus pseudopneumoniae IS7493: 4 reactions and 1 gene.
The model file names no subsystems; reactions are grouped by the subsystem or pathway that their identifiers have in BiGG, VMH, KEGG or MetaCyc, so a group may be only a fragment of its pathway.
The model names genes by KEGG entries, such as pbm:CL52_14600. These are probably homologs, not this organism's own genes.

- Ethylenzene -> Styrene + 2 H+ in the cytosol. rxn03724 (EC 1.14.12.12), encoded by pbm:CL52_14600.
- NADH + O2 + H+ + Ethylenzene -> (S)-1-Phenylethanol + H2O + NAD in the cytosol. rxn11656 (EC 1.14.12.12), encoded by pbm:CL52_14600.
- NADH + O2 + H+ + (S)-1-Phenylethanol -> Acetophenone + 2 H2O + NAD in the cytosol. rxn11657 (EC 1.14.12.12), encoded by pbm:CL52_14600.
- O2 + 2 Acetophenone -> 2 2-Hydroxyacetophenone in the cytosol. rxn03727 (EC 1.14.12.12), encoded by pbm:CL52_14600.

Subsystem: Ethylbenzene degradation